Recon3D_Harvey_Used_in_Script_120502 (opencobra/COBRA.papers): Chondroitin synthesis
Organism: Homo sapiens
45 reactions and 41 genes.

1. UDP-D-Galactose:D-Xylose Galactosyltransferase, Golgi Apparatus (GALTg)
   UDPgalactose + Xyl-L-Ser (protein) => H+ + UDP C9H11N2O12P2 + Gal-Xyl-L-Ser (protein)  (Golgi apparatus)
   Genes: B4GALT7

2. UDP-D-Galactose:Galactosylxylose Galactosyltransferase, Golgi Apparatus (GALT2g), EC 2.4.1.134
   UDPgalactose + Gal-Xyl-L-Ser (protein) => H+ + UDP C9H11N2O12P2 + (Gal)2-Xyl-L-Ser (protein)  (Golgi apparatus)
   Genes: B3GALT6

3. UDP-D-Glucuronate:Galactosylgalactosylxylose Glucuronosyltransferase, Golgi Apparatus (GLCATg)
   (Gal)2-Xyl-L-Ser (protein) + UDP-D-glucuronate => H+ + UDP C9H11N2O12P2 + Chondroitin sulfate/heparan sulfate linkage region (GlcA-(Gal)2-Xyl-L-Ser (protein))  (Golgi apparatus)
   Genes: B3GAT1 or B3GAT2 or B3GAT1 or B3GAT3

4. UDPgal-Chondroitin Acetylgalactosaminyltransferase I, Golgi (GALNACT1g)
   UDP-N-acetyl-D-galactosamine + Chondroitin sulfate/heparan sulfate linkage region (GlcA-(Gal)2-Xyl-L-Ser (protein)) => H+ + UDP C9H11N2O12P2 + Chondroitin sulfate precursor (GalNAc-GlcA-(Gal)2-Xyl-L-Ser (protein))  (Golgi apparatus)
   Genes: CSGALNACT1 or CSGALNACT2

5. Chondroitin 4-Sulfotransferase, Golgi Apparatus (S4T1g)
   2 3'-Phosphoadenylyl sulfate + Chondroitin sulfate precursor (GalNAc-GlcA-(Gal)2-Xyl-L-Ser (protein)) => 2 H+ + 2 Adenosine 3',5'-bisphosphate + Chondroitin sulfate A (GalNAc4S-GlcA), B (IdoA2S-GalNAc4S), and E (GalNAc4,6diS-GlcA), precursor 1  (Golgi apparatus)
   Genes: CHST14 or CHST11 or CHST13 or CHST12

6. Chondroitin Glucuronyltransferase Ii, Golgi Apparatus (GLCAT2g)
   Chondroitin sulfate A (GalNAc4S-GlcA), B (IdoA2S-GalNAc4S), and E (GalNAc4,6diS-GlcA), precursor 1 + UDP-D-glucuronate => H+ + UDP C9H11N2O12P2 + Chondroitin sulfate A (GalNAc4S-GlcA) and B (IdoA2S-GalNAc4S), precursor 2  (Golgi apparatus)
   Genes: CHPF2 or (CHPF and CHSY1) or CHSY3

7. Uridine Diphosphoacetylgalactosamine-Chondroitin Acetylgalactosaminyltransferase Ii, Golgi (GALNACT2g)
   UDP-N-acetyl-D-glucosamine + Chondroitin sulfate A (GalNAc4S-GlcA) and B (IdoA2S-GalNAc4S), precursor 2 => H+ + UDP C9H11N2O12P2 + Chondroitin sulfate A (GalNAc4S-GlcA) and B (IdoA2S-GalNAc4S), precursor 3  (Golgi apparatus)
   Genes: (CHPF and CHSY1) or CHSY3 or CSGALNACT2 or CSGALNACT1

8. Chondroitin-Glucuronate 5-Epimerase (GLCAE1g)
   Chondroitin sulfate A (GalNAc4S-GlcA) and B (IdoA2S-GalNAc4S), precursor 3 => Chondroitin sulfate B (IdoA2S-GalNAc4S), precursor 4  (Golgi apparatus)

9. Chondroitin 4-Sulfotransferase, Golgi Apparatus (S4T6g)
   3'-Phosphoadenylyl sulfate + Chondroitin sulfate B (IdoA2S-GalNAc4S), precursor 4 => H+ + Adenosine 3',5'-bisphosphate + Chondroitin sulfate B (IdoA2S-GalNAc4s), precursor 5  (Golgi apparatus)
   Genes: CHST13 or CHST14 or CHST11 or CHST12

10. Uronyl 2-Sulfotransferase, Golgi (S2T3g)
   3'-Phosphoadenylyl sulfate + Chondroitin sulfate B (IdoA2S-GalNAc4s), precursor 5 => H+ + Chondroitin sulfate B / dermatan sulfate (IdoA2S-GalNAc4S) proteoglycan + Adenosine 3',5'-bisphosphate  (Golgi apparatus)
   Genes: UST

11. Chondroitin 4-Sulfotransferase, Golgi Apparatus (S4T2g)
   3'-Phosphoadenylyl sulfate + Chondroitin sulfate A (GalNAc4S-GlcA) and B (IdoA2S-GalNAc4S), precursor 3 => H+ + Chondroitin sulfate A (GalNAc4S-GlcA) proteoglycan + Adenosine 3',5'-bisphosphate  (Golgi apparatus)
   Genes: CHST14 or CHST11 or CHST13 or CHST12

12. Chondroitin 6-Sulfotransferase, Golgi Apparatus (S6T22g)
   2 3'-Phosphoadenylyl sulfate + Chondroitin sulfate A (GalNAc4S-GlcA), B (IdoA2S-GalNAc4S), and E (GalNAc4,6diS-GlcA), precursor 1 => 2 H+ + 2 Adenosine 3',5'-bisphosphate + Chondroitin sulfate E (GalNAc4,6diS-GlcA), precursor 2  (Golgi apparatus)
   Genes: CHST7

13. Chondroitin Glucuronyltransferase Ii, Golgi Apparatus (GLCAT5g)
   UDP-D-glucuronate + Chondroitin sulfate E (GalNAc4,6diS-GlcA), precursor 2 => H+ + UDP C9H11N2O12P2 + Chondroitin sulfate E (GalNAc4,6diS-GlcA), precursor 3  (Golgi apparatus)
   Genes: CHPF2 or (CHPF and CHSY1) or CHSY3

14. Uridine Diphosphoacetylgalactosamine-Chondroitin Acetylgalactosaminyltransferase Ii, Golgi (GALNACT5g)
   UDP-N-acetyl-D-glucosamine + Chondroitin sulfate E (GalNAc4,6diS-GlcA), precursor 3 => H+ + UDP C9H11N2O12P2 + Chondroitin sulfate E (GalNAc4,6diS-GlcA), precursor 4  (Golgi apparatus)
   Genes: (CHPF and CHSY1) or CHSY3 or CSGALNACT2 or CSGALNACT1

15. Chondroitin 4-Sulfotransferase, Golgi Apparatus (S4T3g)
   3'-Phosphoadenylyl sulfate + Chondroitin sulfate E (GalNAc4,6diS-GlcA), precursor 4 => H+ + Adenosine 3',5'-bisphosphate + Chondroitin sulfate E (GalNAc4,6diS-GlcA), precursor 5a  (Golgi apparatus)
   Genes: CHST14 or CHST11 or CHST13 or CHST12

16. Chondroitin 6-Sulfotransferase, Golgi Apparatus (S6T23g)
   3'-Phosphoadenylyl sulfate + Chondroitin sulfate E (GalNAc4,6diS-GlcA), precursor 5a => H+ + Chondroitin sulfate E (GalNAc4,6diS-GlcA) proteoglycan + Adenosine 3',5'-bisphosphate  (Golgi apparatus)
   Genes: CHST7

17. Chondroitin 6-Sulfotransferase, Golgi Apparatus (S6T24g)
   3'-Phosphoadenylyl sulfate + Chondroitin sulfate E (GalNAc4,6diS-GlcA), precursor 4 => H+ + Adenosine 3',5'-bisphosphate + Chondroitin sulfate E (GalNAc4,6diS-GlcA), precursor 5b  (Golgi apparatus)
   Genes: CHST3 or CHST7

18. Chondroitin 4-Sulfotransferase, Golgi Apparatus (S4T5g)
   3'-Phosphoadenylyl sulfate + Chondroitin sulfate E (GalNAc4,6diS-GlcA), precursor 5b => H+ + Chondroitin sulfate E (GalNAc4,6diS-GlcA) proteoglycan + Adenosine 3',5'-bisphosphate  (Golgi apparatus)

19. Chondroitin 6-Sulfotransferase, Golgi Apparatus (S6T19g)
   2 3'-Phosphoadenylyl sulfate + Chondroitin sulfate precursor (GalNAc-GlcA-(Gal)2-Xyl-L-Ser (protein)) => 2 H+ + 2 Adenosine 3',5'-bisphosphate + Chondroitin sulfate C (GalNAc6S-GlcA) and D (GlcNAc6S-GlcA2S), precursor 1  (Golgi apparatus)
   Genes: CHST3 or CHST7

20. Chondroitin Glucuronyltransferase Ii, Golgi Apparatus (GLCAT3g)
   UDP-D-glucuronate + Chondroitin sulfate C (GalNAc6S-GlcA) and D (GlcNAc6S-GlcA2S), precursor 1 => H+ + UDP C9H11N2O12P2 + Chondroitin sulfate C (GalNAc6S-GlcA), precursor 2  (Golgi apparatus)
   Genes: CHPF2 or (CHPF and CHSY1) or CHSY3

21. Uridine Diphosphoacetylgalactosamine-Chondroitin Acetylgalactosaminyltransferase Ii, Golgi (GALNACT3g)
   UDP-N-acetyl-D-glucosamine + Chondroitin sulfate C (GalNAc6S-GlcA), precursor 2 => H+ + UDP C9H11N2O12P2 + Chondroitin sulfate C (GalNAc6S-GlcA), precursor 3  (Golgi apparatus)
   Genes: (CHPF and CHSY1) or CHSY3 or CSGALNACT2 or CSGALNACT1

22. Chondroitin 6-Sulfotransferase, Golgi Apparatus (S6T20g)
   3'-Phosphoadenylyl sulfate + Chondroitin sulfate C (GalNAc6S-GlcA), precursor 3 => H+ + Chondroitin sulfate C (GalNAc6S-GlcA) proteoglycan + Adenosine 3',5'-bisphosphate  (Golgi apparatus)
   Genes: CHST3 or CHST7

23. Chondroitin 2-Sulfotransferase, Golgi (S2T1g)
   3'-Phosphoadenylyl sulfate + Chondroitin sulfate C (GalNAc6S-GlcA) and D (GlcNAc6S-GlcA2S), precursor 1 => H+ + Adenosine 3',5'-bisphosphate + Chondroitin sulfate D (GlcNAc6S-GlcA2S) precursor 2  (Golgi apparatus)
   Genes: UST

24. Chondroitin Glucuronyltransferase Ii, Golgi Apparatus (GLCAT4g)
   UDP-D-glucuronate + Chondroitin sulfate D (GlcNAc6S-GlcA2S) precursor 2 => H+ + UDP C9H11N2O12P2 + Chondroitin sulfate D (GlcNAc6S-GlcA2S), precursor 3  (Golgi apparatus)
   Genes: CHPF2 or (CHPF and CHSY1) or CHSY3

25. Uridine Diphosphoacetylgalactosamine-Chondroitin Acetylgalactosaminyltransferase Ii, Golgi (GALNACT4g)
   UDP-N-acetyl-D-glucosamine + Chondroitin sulfate D (GlcNAc6S-GlcA2S), precursor 3 => H+ + UDP C9H11N2O12P2 + Chondroitin sulfate D (GlcNAc6S-GlcA2S), precursor 4  (Golgi apparatus)
   Genes: (CHPF and CHSY1) or CHSY3 or CSGALNACT2 or CSGALNACT1

26. Chondroitin 6-Sulfotransferase, Golgi Apparatus (S6T21g)
   3'-Phosphoadenylyl sulfate + Chondroitin sulfate D (GlcNAc6S-GlcA2S), precursor 4 => H+ + Adenosine 3',5'-bisphosphate + Chondroitin sulfate D (GlcNAc6S-GlcA2S), precursor 5  (Golgi apparatus)
   Genes: CHST3 or CHST7

27. Chondroitin 2-Sulfotransferase, Golgi (S2T2g)
   3'-Phosphoadenylyl sulfate + Chondroitin sulfate D (GlcNAc6S-GlcA2S), precursor 5 => H+ + Chondroitin sulfate D (GlcNAc6S-GlcA2S) proteoglycan + Adenosine 3',5'-bisphosphate  (Golgi apparatus)
   Genes: UST

28. Chondroitin 4-Sulfotransferase, Golgi Apparatus (S4T4g)
   2 3'-Phosphoadenylyl sulfate + Chondroitin sulfate C (GalNAc6S-GlcA) and D (GlcNAc6S-GlcA2S), precursor 1 => 2 H+ + 2 Adenosine 3',5'-bisphosphate + Chondroitin sulfate E (GalNAc4,6diS-GlcA), precursor 2  (Golgi apparatus)

29. Alpha-N-Acetylglucosaminyltransferase I, Golgi Apparatus (GLCNACT1g)
   UDP-N-acetyl-D-glucosamine + Chondroitin sulfate/heparan sulfate linkage region (GlcA-(Gal)2-Xyl-L-Ser (protein)) => H+ + UDP C9H11N2O12P2 + Heparan sulfate, precursor 1  (Golgi apparatus)
   Genes: EXTL3 or EXTL2

30. Heparan Glucuronyltransferase Ii (GLCAT6g)
   UDP-D-glucuronate + Heparan sulfate, precursor 1 => H+ + UDP C9H11N2O12P2 + Heparan sulfate, precursor 2  (Golgi apparatus)
   Genes: (EXT1 and EXT2) or (EXT1 and EXT2)

31. Alpha-N-Acetylglucosaminyltransferase Ii (GLCNACT2g)
   UDP-N-acetyl-D-glucosamine + Heparan sulfate, precursor 2 => H+ + UDP C9H11N2O12P2 + Heparan sulfate, precursor 3  (Golgi apparatus)
   Genes: (EXT1 and EXT2) or EXTL3 or (EXT1 and EXT2) or EXTL1

32. Heparan Glucuronyltransferase Ii (GLCAT7g)
   UDP-D-glucuronate + Heparan sulfate, precursor 3 => H+ + UDP C9H11N2O12P2 + Heparan sulfate, precursor 4  (Golgi apparatus)
   Genes: (EXT1 and EXT2) or (EXT1 and EXT2)

33. Alpha-N-Acetylglucosaminyltransferase Ii (GLCNACT3g)
   UDP-N-acetyl-D-glucosamine + Heparan sulfate, precursor 4 => H+ + UDP C9H11N2O12P2 + Heparan sulfate, precursor 5  (Golgi apparatus)
   Genes: (EXT1 and EXT2) or EXTL3 or (EXT1 and EXT2) or EXTL1

34. Heparan Glucuronyltransferase Ii (GLCAT8g)
   UDP-D-glucuronate + Heparan sulfate, precursor 5 => H+ + UDP C9H11N2O12P2 + Heparan sulfate, precursor 6  (Golgi apparatus)
   Genes: (EXT1 and EXT2) or (EXT1 and EXT2)

35. Alpha-N-Acetylglucosaminyltransferase Ii (GLCNACT4g)
   UDP-N-acetyl-D-glucosamine + Heparan sulfate, precursor 6 => H+ + UDP C9H11N2O12P2 + Heparan sulfate, precursor 7  (Golgi apparatus)
   Genes: (EXT1 and EXT2) or EXTL3 or (EXT1 and EXT2) or EXTL1

36. Heparan Glucuronyltransferase Ii (GLCAT9g)
   UDP-D-glucuronate + Heparan sulfate, precursor 7 => H+ + UDP C9H11N2O12P2 + Heparan sulfate, precursor 8  (Golgi apparatus)
   Genes: (EXT1 and EXT2) or (EXT1 and EXT2)

37. Alpha-N-Acetylglucosaminyltransferase Ii (GLCNACT5g)
   UDP-N-acetyl-D-glucosamine + Heparan sulfate, precursor 8 => H+ + UDP C9H11N2O12P2 + Heparan sulfate, precursor 9  (Golgi apparatus)
   Genes: (EXT1 and EXT2) or EXTL3 or (EXT1 and EXT2) or EXTL1

38. GlcNac N-Deacetylase / N-Sulfotransferase (GLCNACDASg)
   4 H2O + 4 3'-Phosphoadenylyl sulfate + Heparan sulfate, precursor 9 => 4 H+ + 4 Acetate + 4 Adenosine 3',5'-bisphosphate + Heparan sulfate, precursor 10  (Golgi apparatus)
   Genes: NDST4 or NDST1 or NDST3 or NDST2

39. Heparosan-N-Sulfate-Glucuronate 5-Epimerase (GLCAE2g)
   Heparan sulfate, precursor 10 => Heparan sulfate, precursor 11  (Golgi apparatus)
   Genes: GLCE

40. Uronyl 2-Sulfotransferase, Golgi (S2T4g)
   2 3'-Phosphoadenylyl sulfate + Heparan sulfate, precursor 11 => 2 H+ + 2 Adenosine 3',5'-bisphosphate + Heparan sulfate, precursor 12  (Golgi apparatus)
   Genes: HS2ST1

41. Heparan Sulfate 6-Sulfotransferase, Golgi Apparatus (S6T25g)
   3 3'-Phosphoadenylyl sulfate + Heparan sulfate, precursor 12 => 3 H+ + 3 Adenosine 3',5'-bisphosphate + Heparan sulfate, precursor 13  (Golgi apparatus)
   Genes: HS6ST3 or HS6ST1 or HS6ST2 or HS6ST2

42. Heparin-Glucosamine 3-O-Sulfotransferase (S3T1g)
   3'-Phosphoadenylyl sulfate + Heparan sulfate, precursor 13 => H+ + Adenosine 3',5'-bisphosphate + Heparan sulfate, precursor 14  (Golgi apparatus)
   Genes: HS3ST1 or HS3ST4 or HS3ST5

43. Heparin-Glucosamine 3-O-Sulfotransferase (S3T2g)
   3'-Phosphoadenylyl sulfate + Heparan sulfate, precursor 14 => H+ + Adenosine 3',5'-bisphosphate + Heparan sulfate, precursor 15  (Golgi apparatus)
   Genes: HS3ST2 or HS3ST4 or HS3ST5

44. Heparin-Glucosamine 3-O-Sulfotransferase (S3T3g)
   3'-Phosphoadenylyl sulfate + Heparan sulfate, precursor 15 => H+ + Adenosine 3',5'-bisphosphate + Heparan sulfate proteoglycan  (Golgi apparatus)
   Genes: HS3ST4 or HS3ST3A1 or HS3ST3B1 or HS3ST6

45. UDP-Xylose:Protein Xylosyltransferase, Endoplasmic Reticulum (XYLTer)
   UDP-D-xylose + Protein-linked serine residue (glycosaminoglycan attachment site) => H+ + UDP C9H11N2O12P2 + Xyl-L-Ser (protein)  (endoplasmic reticulum)
   Genes: XYLT1 or XYLT2